One subsystem of AGORA2 Salmonella enterica subsp enterica serovar Enteritidis str 77 0424, a genome-scale metabolic model of Salmonella enterica subsp enterica serovar Enteritidis str 77 0424, version 2.01: 24 reactions and 18 genes.

reaction | equation | compartment | EC | gene rule | PMID
oxidoreductase | 2-Octaprenyl-3-methyl-6-methoxy-1,4-benzoquinone + NADPH + O2 → H2O + NADP+ + 2-Octaprenyl-3-methyl-5-hydroxy-6-methoxy-1,4-benzoquinone | cytosol | 1.14.13.- | 891411.3.2278_16.peg | -
3-demethylubiquinone-9 3-o-methyltransferase | S-Adenosyl-L-methionine + 2-Octaprenyl-3-methyl-5-hydroxy-6-methoxy-1,4-benzoquinone ⇌ S-Adenosyl-L-homocysteine + Ubiquinone-8 | cytosol | 2.1.1.64 | 891411.3.1427_11.peg or 891411.3.1427_11.peg or 891411.3.1802_11.peg or 891411.3.1802_11.peg | -
S-adenosylmethione:2-demthylmenaquinone methyltransferase (menaquinone 8) | 2-Demethylmenaquinone 8 + S-Adenosyl-L-methionine ⇌ S-Adenosyl-L-homocysteine + H+ + Menaquinone 8 | cytosol | - | 891411.3.67.peg | -
S-adenosylmethione:2-demthylmenaquinole methyltransferase (menaquinone 8) | 2-Demethylmenaquinol 8 + S-Adenosyl-L-methionine → S-Adenosyl-L-homocysteine + H+ + Menaquinol 8 | cytosol | 2.1.1.163 | - | -
Chorismate pyruvate lyase | chorismate → 4-hydroxybenzoate + Pyruvate | cytosol | 4.1.3.40 | 891411.3.3313_1.peg | -
Hydroxybenzoate octaprenyltransferase | 4-hydroxybenzoate + all-trans-Octaprenyl diphosphate → 3-Octaprenyl-4-hydroxybenzoate + Diphosphate | cytosol | 2.5.1.39 | 891411.3.3314_4.peg | -
Octaprenyl-hydroxybenzoate decarboxylase | 3-Octaprenyl-4-hydroxybenzoate + H+ → 2-Octaprenylphenol + CO2 | cytosol | 4.1.1.- | 891411.3.75_6.peg | -
R04987 | 2-Octaprenylphenol + H+ + NADPH + O2 → 2-Octaprenyl-6-hydroxyphenol + H2O + NADP+ | cytosol | 1.14.13.- | 891411.3.4328.peg | -
2-octaprenyl-6-hydroxyphenol methylase | 2-Octaprenyl-6-hydroxyphenol + S-Adenosyl-L-methionine → 2-Octaprenyl-6-methoxyphenol + S-Adenosyl-L-homocysteine + H+ | cytosol | 2.1.1.222, 2.1.1.64 | 891411.3.1427_11.peg or 891411.3.1427_11.peg or 891411.3.1802_11.peg or 891411.3.1802_11.peg | -
2-octaprenyl-6-methoxyphenol hydroxylase | 2-Octaprenyl-6-methoxyphenol + O2 → 2-Octaprenyl-6-methoxy-1,4-benzoquinone + H2O | cytosol | 1.14.13.- | 891411.3.4329.peg | -
2-octaprenyl-6-methoxyphenol hydroxylase (anaerobic) | 2-Octaprenyl-6-methoxyphenol + 2 ATP + 3 H2O + NAD+ → 2-Octaprenyl-6-methoxy-1,4-benzoquinol + 2 ADP + 3 H+ + NADH + 2 phosphate | cytosol | 1.14.13.- | - | -
2-Octaprenyl-6-methoxy-benzoquinol methylase | 2-Octaprenyl-6-methoxy-1,4-benzoquinol + S-Adenosyl-L-methionine → 2-Octaprenyl-3-methyl-6-methoxy- 1,4-benzoquinol + S-Adenosyl-L-homocysteine + H+ | cytosol | 2.1.1.201 | - | -
2-Octaprenyl-3-methyl-6-methoxy-1,4-benzoquinol hydroxylase (anaerobic) | 2-Octaprenyl-3-methyl-6-methoxy- 1,4-benzoquinol + 2 ATP + 3 H2O + NAD+ → 2-Octaprenyl-3-methyl-5-hydroxy-6-methoxy-1,4-benzoquinol + 2 ADP + 3 H+ + NADH + 2 phosphate | cytosol | 1.14.13.- | - | -
3-Dimethylubiquinonol 3-methyltransferase | 2-Octaprenyl-3-methyl-5-hydroxy-6-methoxy-1,4-benzoquinol + S-Adenosyl-L-methionine → S-Adenosyl-L-homocysteine + H+ + Ubiquinol-8 | cytosol | 2.1.1.64 | - | -
2-Octaprenylphenol hydroxylase (anaerobic) | 2-Octaprenylphenol + 2 ATP + 3 H2O + NAD+ → 2-Octaprenyl-6-hydroxyphenol + 2 ADP + 3 H+ + NADH + 2 phosphate | cytosol | - | - | -
isochorismate synthase | chorismate ⇌ Isochorismate | cytosol | 5.4.99.6 | 891411.3.1392.peg | -
2-succinyl-5-enolpyruvyl-6-hydroxy-3-cyclohexene-1-carboxylic-acid synthase | 2-Oxoglutarate + H+ + Isochorismate → 2-Succinyl-5-enolpyruvyl-6-hydroxy-3-cyclohexene-1-carboxylate + CO2 | cytosol | 2.2.1.9 | 891411.3.1393.peg | -
2-succinyl-6-hydroxy-2,4-cyclohexadiene-1-carboxylate synthase | 2-Succinyl-5-enolpyruvyl-6-hydroxy-3-cyclohexene-1-carboxylate → 2-Succinyl-6-hydroxy-2,4-cyclohexadiene-1-carboxylate + Pyruvate | cytosol | 4.2.99.20 | 891411.3.1394.peg | -
O-succinylbenzoate-CoA synthase | 2-Succinyl-6-hydroxy-2,4-cyclohexadiene-1-carboxylate → H2O + o-Succinylbenzoate | cytosol | 4.2.1.- | 891411.3.1396.peg | -
o-succinylbenzoate-CoA ligase | ATP + CoA + o-Succinylbenzoate → AMP + Diphosphate + O-Succinylbenzoyl-CoA | cytosol | 6.2.1.26 | 891411.3.1397.peg | -
1,4-dihydroxy-2-naphthoyl-CoA synthase | H+ + O-Succinylbenzoyl-CoA → 1,4-Dihydroxy-2-naphthoyl-CoA + H2O | cytosol | - | SEEE0424_RS30395 | -
1,4-dihydroxy-2-naphthoyl-CoA hydrolase | 1,4-Dihydroxy-2-naphthoyl-CoA + H2O → CoA + 1,4-Dihydroxy-2-naphthoate + H+ | cytosol | - | 891411.3.3693.peg | -
1,4-dihydroxy-2-naphthoate octaprenyltransferase | 1,4-Dihydroxy-2-naphthoate + all-trans-Octaprenyl diphosphate → 2-Demethylmenaquinone 8 + CO2 + H+ + Diphosphate | cytosol | - | 891411.3.3826.peg | -
naphthoate synthase | O-Succinylbenzoyl-CoA → CoA + 1,4-Dihydroxy-2-naphthoate | cytosol | 4.1.3.36 | 891411.3.1395.peg | -

Subsystem: Ubiquinone and other terpenoid-quinone biosynthesis